oleandomycin activation/inactivation in an organism or community that the file does not name
Subsystem of SGB_021 (petemeng/metagenomics-best-practices), a genome-scale metabolic model of an organism or community that the file does not name. It holds 3 reactions and 5 genes.

1. ATP phosphohydrolase (protein-secreting) (rxn00062_c0), EC 7.1.2.2
   H2O + ATP => Phosphate + H+ + ADP  (cytosol)
   Genes: SGB_021__k141_45155_31 or SGB_021__k141_29932_16

2. xenobiotic-transporting ATPase (rxn05641_c0), EC 7.6.2.2
   H2O [cytosol] + ATP [cytosol] + Puromycin [cytosol] => Phosphate [cytosol] + H+ [cytosol] + ADP [cytosol] + Puromycin [extracellular space]
   Genes: SGB_021__k141_32615_15 or SGB_021__k141_52361_22 or SGB_021__k141_57152_16

3. Clavulanate-exporting ATPase (rxn18865_c0), EC 7.6.2.2
   H2O [cytosol] + ATP [cytosol] + Clavulanate [cytosol] => Phosphate [cytosol] + H+ [cytosol] + ADP [cytosol] + Clavulanate [extracellular space]
   Genes: SGB_021__k141_32615_15 or SGB_021__k141_52361_22 or SGB_021__k141_57152_16